KBase model GCF_000017145.1: genome-scale metabolic model of Sinorhizobium medicae WSM419

The model has 1317 reactions, 1181 metabolites and 1246 genes. Metabolites by compartment: cytosol 1087, extracellular space 94.
The model file names no subsystems; reactions are grouped by the subsystem or pathway that their identifiers have in BiGG, VMH, KEGG or MetaCyc, so a group may be only a fragment of its pathway.

Subsystems (reactions, genes):
- Reactions with no subsystem: 206, 250
- Glycerophospholipid metabolism: 97, 22
- Exchange and demand reactions: 97, 0
- Purine metabolism: 63, 88
- Transport: 60, 94
- Pyrimidine metabolism: 43, 36
- Porphyrin and chlorophyll metabolism: 36, 26
- Transport, Inner Membrane: 34, 135
- Glycine, serine and threonine metabolism: 31, 52
- Fatty acid biosynthesis: 29, 31
- Valine, leucine and isoleucine degradation: 25, 34
- Arginine and proline metabolism: 25, 35
- Glycolysis / Gluconeogenesis: 23, 43
- Pentose phosphate pathway: 20, 31
- Glyoxylate and dicarboxylate metabolism: 19, 39
- Phenylalanine, tyrosine and tryptophan biosynthesis: 19, 20
- Cysteine and methionine metabolism: 18, 20
- Lipopolysaccharide biosynthesis: 18, 8
- Fatty acid elongation: 17, 13
- Histidine metabolism: 16, 31
- Ubiquinone and other terpenoid-quinone biosynthesis: 16, 18
- Pentose and glucuronate interconversions: 14, 20
- Alanine, aspartate and glutamate metabolism: 14, 30
- Nicotinate and nicotinamide metabolism: 14, 17
- Folate biosynthesis: 13, 12
- Oxidative Phosphorylation: 12, 30
- Terpenoid backbone biosynthesis: 12, 6
- Vitamin B6 metabolism: 11, 10
- Citrate cycle (TCA cycle): 11, 10
- Pantothenate and CoA biosynthesis: 11, 9
- Amino sugar and nucleotide sugar metabolism: 11, 22
- Lysine biosynthesis: 10, 7
- Lipopolysaccharide Biosynthesis / Recycling: 10, 0
- Inorganic Ion Transport and Metabolism: 9, 18
- Riboflavin metabolism: 9, 6
- Galactose metabolism: 9, 18
- Pyruvate metabolism: 9, 17
- Propanoate metabolism: 8, 9
- One carbon pool by folate: 8, 10
- Nitrogen metabolism: 8, 12
- Valine, leucine and isoleucine biosynthesis: 8, 6
- Peptidoglycan biosynthesis: 7, 6
- Streptomycin biosynthesis: 7, 13
- Thiamine metabolism: 7, 5
- Fructose and mannose metabolism: 7, 9
- Inositol phosphate metabolism: 6, 8
- Glutathione metabolism: 5, 10
- Benzoate degradation: 5, 11
- Lysine degradation: 5, 4
- beta-Alanine metabolism: 5, 17
- Phenylalanine metabolism: 5, 11
- Glycerolipid metabolism: 5, 21
- Fatty Acid Degradation: 5, 14
- Carbon fixation in photosynthetic organisms: 5, 12
- Starch and sucrose metabolism: 4, 4
- Alternate Carbon Metabolism: 4, 6
- Cofactor and Prosthetic Group Biosynthesis: 4, 10
- Naphthalene degradation: 4, 2
- Ascorbate and aldarate metabolism: 4, 3
- Butanoate metabolism: 4, 10
- Carotenoid biosynthesis: 3, 1
- Sulfur metabolism: 3, 2
- D-Alanine metabolism: 3, 3
- L-idonate degradation: 3, 2
- Tryptophan metabolism: 3, 3
- D-Glutamine and D-glutamate metabolism: 3, 3
- Cysteine Metabolism: 2, 8
- glycerol-3-phosphate to cytochrome bo oxidase electron transfer: 2, 2
- Tyrosine metabolism: 2, 2
- Taurine and hypotaurine metabolism: 2, 3
- Transport, Vacuolar: 2, 2
- Transport, extracellular: 2, 5
- Methane metabolism: 2, 4
- Aminobenzoate degradation: 2, 5
- superpathway of chorismate metabolism: 2, 1
- Citric Acid Cycle: 2, 4
- adenosylcobalamin biosynthesis II (aerobic): 2, 3
- aerobic respiration I (cytochrome c): 2, 6
- Synthesis and degradation of ketone bodies: 2, 3
- long-chain fatty acid activation: 2, 6
- Lipid A-core biosynthesis (E. coli K-12): 2, 0
- Biosynthesis of siderophore group nonribosomal peptides: 1, 2
- superpathway of (Kdo)2-lipid A biosynthesis: 1, 2
- (aminomethyl)phosphonate degradation: 1, 1
- Polycyclic aromatic hydrocarbon degradation: 1, 1
- Purine and Pyrimidine Biosynthesis: 1, 1
- poly(ribitol phosphate) wall teichoic acid biosynthesis I (B. subtilis): 1, 1
- Cyanoamino acid metabolism: 1, 1
- Vitamin B12 metabolism: 1, 1
- Butirosin and neomycin biosynthesis: 1, 1
- superpathway of phospholipid biosynthesis I (bacteria): 1, 2
- Peptidoglycan Metabolism: 1, 3
- superoxide radicals degradation: 1, 2
- choline-O-sulfate degradation: 1, 2
- Dioxin degradation: 1, 1
- Oxidoreduction of electron transfer metabolites: 1, 29
- rubber biosynthesis: 1, 1
- Alanine and Aspartate Metabolism: 1, 2
- formaldehyde oxidation II (glutathione-dependent): 1, 1
- heterolactic fermentation: 1, 1
- ATP biosynthesis: 1, 6
- Biotin metabolism: 1, 1
- acetoin degradation: 1, 2
- L-methionine salvage from L-homocysteine: 1, 2
- Phosphonate and phosphinate metabolism: 1, 1
- pyruvate to cytochrome bo oxidase electron transfer: 1, 1
- Methionine and cysteine metabolism: 1, 2
- L-valine degradation I: 1, 1
- Valine, leucine, and isoleucine metabolism: 1, 4
- Carbon fixation pathways in prokaryotes: 1, 4
- superpathway of cytosolic glycolysis (plants), pyruvate dehydrogenase and TCA cycle: 1, 3
- Channel-type facilitator: 1, 3
- Styrene degradation: 1, 2
- Carbohydrates and related molecules: 1, 1
- trehalose biosynthesis I: 1, 1
- Inositol Metabolism: 1, 1
- Nucleotide Metabolism: 1, 1
- superpathway of histidine, purine, and pyrimidine biosynthesis: 1, 1
- Transport, Outer Membrane Porin: 1, 6
- Respiration: 1, 1
- pyruvate fermentation to ethanol II: 1, 2
- Alternate Carbon: 1, 1
- pentose phosphate pathway (oxidative branch) I: 1, 1
- Fatty acid activation: 1, 6
- L-lysine biosynthesis I: 1, 0
- Fatty acid synthesis: 1, 0
- Teichoic acid biosynthesis: 1, 0
- Lipids: 1, 0
- Threonine and Lysine Metabolism: 1, 0

Biomass reaction GramNegativeBiomass auto biomass: 35.5403 H2O + 40.1102 ATP + 0.00309647 NAD + 0.00309647 NADP + 0.00309647 CoA + 0.00309647 FAD + 0.00309647 Pyridoxal phosphate + 0.00309647 S-Adenosyl-L-methionine + 0.219088 L-Glutamate + 0.00309647 Heme + 0.00309647 Mn2+ + 0.50987 Glycine + 0.00309647 Zn2+ + 0.427934 L-Alanine + 0.135407 GTP + 0.285438 L-Lysine + 0.200831 L-Aspartate + 0.00309647 GSH + 0.00309647 Sulfate + 0.246697 L-Arginine + 0.0841036 CTP + 0.219088 L-Glutamine + 0.179456 L-Serine + 0.00309647 TPP + 0.00309647 Cu2+ + 0.127801 L-Methionine + 0.0908319 UTP + 0.00309647 Ca2+ + 0.0472019 L-Tryptophan + 0.154519 L-Phenylalanine + 0.120677 L-Tyrosine + 0.0761465 L-Cysteine + 0.00309647 Tetrahydrofolate + 0.00309647 Cl- + 0.375389 L-Leucine + 0.0124627 dATP + 0.00309647 Putrescine + 0.0792636 L-Histidine + 0.184355 L-Proline + 0.200831 L-Asparagine + 0.00309647 Co2+ + 0.352233 L-Valine + 0.211073 L-Threonine + 0.00309647 Calomide + 0.00309647 10-Formyltetrahydrofolate + 0.00309647 K+ + 0.00309647 Riboflavin + 0.019575 dGTP + 0.00309647 Mg + 0.00309647 Spermidine + 0.241799 L-Isoleucine + 0.00309647 5-Methyltetrahydrofolate + 0.019575 dCTP + 0.0124627 TTP + 0.00309647 Siroheme + 0.0250106 Bactoprenyl diphosphate + 0.00309647 Fe2+ + 0.00309647 fe3 + 0.00309647 ACP + 0.00309647 2-Demethylmenaquinone 8 + 0.0250106 core oligosaccharide lipid A + 0.00309647 Menaquinone 8 + 0.010648 phosphatidylethanolamine dioctadecanoyl + 0.010648 Phosphatidylglycerol dioctadecanoyl + 0.00309647 Ubiquinone-8 + 0.0250106 Peptidoglycan polymer (n subunits) + 0.010648 Diisoheptadecanoylphosphatidylethanolamine + 0.010648 Dianteisoheptadecanoylphosphatidylethanolamine + 0.010648 Diisoheptadecanoylphosphatidylglycerol + 0.010648 Dianteisoheptadecanoylphosphatidylglycerol + 0.010648 Stearoylcardiolipin (B. subtilis) + 0.010648 Isoheptadecanoylcardiolipin (B. subtilis) + 0.010648 Anteisoheptadecanoylcardiolipin (B. subtilis) + Protein biosynthesis + DNA replication + RNA transcription => 40 ADP + 39.9969 Phosphate + 0.484593 PPi + 40 H+ + 0.00309647 Dimethylbenzimidazole + 0.00309647 Cobinamide + Biomass + 0.00309647 apo-ACP + 0.0250106 Peptidoglycan polymer (n-1 subunits)